One subsystem of Model Exported from COBRA Toolbox (emilpaulitz/PCM), a genome-scale metabolic model of an organism or community that the file does not name: 5 reactions and 2 genes.

- Nicotinamide adenine dinucleotide + Malate <=> Nicotinamide adenine dinucleotide - reduced + Oxaloacetate + H+, proton in the chloroplast. (S)-malate:NAD+ oxidoreductase (EC 1.1.1.37), encoded by ATAre_6_3G42870.
- H2O, water + [FA0705] CoA 2:0 [Acetyl coenzyme A] + Oxaloacetate => Coenzyme A + H+, proton + Citrate in the chloroplast. acetyl-CoA:oxaloacetate C-acetyltransferase (thioester-hydrolysing) (EC 2.3.3.1, 2.3.3.3, 2.3.3.5, 2.3.3.16), no gene assigned.
- Citrate <=> H2O, water + cis-Aconitate in the chloroplast. citrate hydro-lyase (cis-aconitate-forming) (EC 4.2.1.3), encoded by ATAre_6_2G13640.
- Malate <=> H2O, water + Fumarate in the chloroplast. (S)-malate hydro-lyase (fumarate-forming) (EC 4.2.1.2), no gene assigned. Imported from aragem model, gpr from Uniprot
- Nicotinamide adenine dinucleotide + Coenzyme A + alpha-Ketoglutarate, 2-Oxoglutarate => Nicotinamide adenine dinucleotide - reduced + CO2, carbon dioxide + Succinyl-CoA in the chloroplast. 2-oxoglutarate:NAD+ 2-oxidoreductase (CoA-succinylating); (EC 1.2.1.105), no gene assigned. Evidence and GPR from Uniprot or BRENDA

Genes: ATAre_6_3G42870, ATAre_6_2G13640

Subsystem: MetaCyc:TCA cycle II (plants and fungi)